inosine-5'-phosphate biosynthesis I in Bilophila wadsworthia ATCC 49260
Subsystem of Generated by homology with MetaCyc database (JunGeng/Microbiota-D3), a genome-scale metabolic model of Bilophila wadsworthia ATCC 49260. It holds 5 reactions and 5 genes.

1. inosine monophosphate cyclohydrolase;IMP cyclohydrolase (IMPCYCLOHYDROLASE-RXN), EC 3.5.4.10
   IMP + H2O <-> 5-formamido-1-(5-phospho-D-ribosyl)-imidazole-4-carboxamide  (system)
   Genes: WP_005025214.1 or WP_005025497.1
   Rhea 18448; KEGG R01127

2. phosphoribosylaminoimidazolecarboxamide formyltransferase;AICAR transformylase;aminoimidazole carboxamide ribonucleotide formyltransferase (AICARTRANSFORM-RXN), EC 2.1.2.3
   5-amino-1-(5-phospho-D-ribosyl)imidazole-4-carboxamide + FORMYL-THF-GLU-N <-> 5-formamido-1-(5-phospho-D-ribosyl)-imidazole-4-carboxamide + H4PteGlun  (system)
   Genes: WP_005025214.1 or WP_005025497.1
   Rhea 22195; KEGG R04560

3. N5-carboxyaminoimidazole ribonucleotide mutase (RXN0-743), EC 5.4.99.18
   N5-carboxyaminoimidazole ribonucleotide -> 5-amino-1-(5-phospho-D-ribosyl)imidazole-4-carboxylate  (system)
   Genes: WP_005028099.1
   Evidence: PMID 8117684
   Rhea 13194; KEGG R07405

4. phosphoribosylaminoimidazole-succinocarboxamide synthase;phosphoribosylamidoimidazole-succinocarboxamide synthetase (SAICARSYN-RXN), EC 6.3.2.6
   ATP + L-aspartate + 5-amino-1-(5-phospho-D-ribosyl)imidazole-4-carboxylate -> ADP + 5'-phosphoribosyl-4-(N-succinocarboxamide)-5-aminoimidazole + H+ + phosphate  (system)
   Genes: WP_029435536.1
   Rhea 22628; KEGG R04591

5. adenylosuccinate lyase;SAICAR lyase;5'-phosphoribosyl-4-(N-succinocarboxamide)-5-aminoimidazole lyase (AICARSYN-RXN), EC 4.3.2.2
   5'-phosphoribosyl-4-(N-succinocarboxamide)-5-aminoimidazole <-> 5-amino-1-(5-phospho-D-ribosyl)imidazole-4-carboxamide + fumarate  (system)
   Genes: WP_005025170.1
   Rhea 23923; KEGG R04559

Genes: WP_005025214.1, WP_005025497.1, WP_005028099.1, WP_005025170.1, WP_029435536.1